A KEGG organism pathway
Organism: Listeria monocytogenes HCC23 (serotype 4a) (Prokaryotes > Bacteria > Bacilli > Listeria)
Projected from a reference pathway through KEGG orthologs, so not all of it need apply to this organism.

[Reactions]
  4-Methylcatechol => 2-Hydroxy-5-methyl-cis,cis-muconic semialdehyde. 4-Methylcatechol + Oxygen <=> 2-Hydroxy-5-methyl-cis,cis-muconic semialdehyde (R05295, EC 1.13.11.2). Catalysed by catechol 2,3-dioxygenase: LMHCC_1987.
  2-Hydroxy-5-methyl-cis,cis-muconate <=> 2-Oxo-5-methyl-cis-muconate (R05389, EC 5.3.2.6). Catalysed by 4-oxalocrotonate tautomerase: LMHCC_0032.
  2,3-Dihydroxytoluene => 2-Hydroxy-6-keto-2,4-heptadienoate. 2,3-Dihydroxytoluene + Oxygen <=> 2-Hydroxy-6-keto-2,4-heptadienoate (R04089, EC 1.13.11.2). Catalysed by catechol 2,3-dioxygenase: LMHCC_1987.

The pathway described above: Xylene degradation - Listeria monocytogenes HCC23 (serotype 4a)
KEGG pathway lmh00622
Class: Metabolism > Xenobiotics biodegradation and metabolism
